470565.129 (emmamglass/ProbioticsAndWomensHealth): Fatty acid biosynthesis
Organism: Prevotella histicola
41 reactions and 18 genes.
The model file names no subsystems; reactions are grouped by the subsystem or pathway that their identifiers have in BiGG, VMH, KEGG or MetaCyc, so a group may be only a fragment of its pathway.
Identifiers like pje:CRM71_11810 are KEGG genes, often of other species, which seem to stand in for this genome's matching genes.

reaction | equation | compartment | EC | gene rule | PMID
rxn31323_c: Fatty-Acid Synthase | (R)-3-Hydroxyoctanoyl-[acyl-carrier protein] ⇌ (2E)-Octenoyl-[acp] + H2O | cytosol | 2.3.1.85, 2.3.1.86, 4.2.1.58 | pje:CRM71_11810 or pmz:HMPREF0659_A5822 or marb:CJ263_06065 | -
rxn34718_c: Enoyl-[Acyl-Carrier-Protein] Reductase (Nadph) (N-C8:0) | NADPH + H+ + (2E)-Octenoyl-[acp] ⇌ NADP + Octanoyl-ACP | cytosol | 1.3.1.10, 1.3.1.39, 2.3.1.85 | pfus:ADJ77_07175 | -
rxn38486_c: 3-oxo-decanoyl-[acyl-carrier protein] synthase | Octanoyl-ACP + Malonyl-acyl-carrierprotein- ⇌ 3-oxodecanoyl-acp + CO2 + ACP | cytosol | 2.3.1.179, 2.3.1.180, 2.3.1.41 | pje:CRM71_11830 or aok:A3BBH6_12050 or pfus:ADJ77_06470 or pje:CRM71_11885 or pje:CRM71_11840 | -
rxn31255_c: (3R)-3-Hydroxydecanoyl-[acyl-carrier-protein]:NADP+ oxidoreductase | NADP + (R)-3-Hydroxydecanoyl-[acyl-carrier protein] ⇌ NADPH + H+ + 3-oxodecanoyl-acp | cytosol | 1.1.1.100, 2.3.1.85, 2.3.1.86 | pdn:HMPREF9137_0173 or pje:CRM71_11890 | -
rxn38482_c: 3-oxo-hexanoyl-[acyl-carrier protein] synthase | Butyryl-ACP + Malonyl-acyl-carrierprotein- ⇌ CO2 + 3-Oxohexanoyl-[acp] + ACP | cytosol | 2.3.1.179, 2.3.1.180, 2.3.1.41 | pje:CRM71_11830 or aok:A3BBH6_12050 or pfus:ADJ77_06470 or pje:CRM71_11885 or pje:CRM71_11840 | -
rxn38484_c: 3-Hydroxyhexanoyl-[Acyl-Carrier Protein] Reductase | NADP + D-3-Hydroxyhexanoyl-[acp] ⇌ NADPH + 3-Oxohexanoyl-[acp] | cytosol | 1.1.1.100, 2.3.1.85, 2.3.1.86 | pdn:HMPREF9137_0173 or pje:CRM71_11890 | -
rxn31276_c: 3-oxoacyl-[acyl-carrier-protein] synthase | Myristoyl-ACP + Malonyl-acyl-carrierprotein- ⇌ 3-oxohexadecanoyl-acp + CO2 + ACP | cytosol | 2.3.1.179, 2.3.1.180, 2.3.1.41 | pje:CRM71_11830 or aok:A3BBH6_12050 or pfus:ADJ77_06470 or pje:CRM71_11885 or pje:CRM71_11840 | -
rxn31257_c: (3R)-3-Hydroxypalmitoyl-[acyl-carrier-protein]:NADP+ oxidoreductase | NADP + 2 H+ + R-3-hydroxypalmitoyl-acyl-carrierprotein- ⇌ NADPH + 3-oxohexadecanoyl-acp | cytosol | 1.1.1.100, 2.3.1.85, 2.3.1.86 | pdn:HMPREF9137_0173 or pje:CRM71_11890 | -
rxn38490_c: Beta-Ketoacyl-Acp Synthetase | Dodecanoyl-ACP + Malonyl-acyl-carrierprotein- ⇌ 3-oxotetradecanoyl-acp + CO2 + ACP | cytosol | 2.3.1.179, 2.3.1.180, 2.3.1.41 | pje:CRM71_11830 or aok:A3BBH6_12050 or pfus:ADJ77_06470 or pje:CRM71_11885 or pje:CRM71_11840 | -
rxn38492_c: 3-Oxo-Meristoyl-[Acyl-Carrier Protein] Reductase | NADP + HMA ⇌ NADPH + 3-oxotetradecanoyl-acp | cytosol | 1.1.1.100, 2.3.1.85, 2.3.1.86 | pdn:HMPREF9137_0173 or pje:CRM71_11890 | -
rxn38485_c: 3-oxo-octanoyl-[acyl-carrier protein] synthase | Hexanoyl-ACP + H+ + Malonyl-acyl-carrierprotein- ⇌ 3-oxooctanoyl-acp + CO2 + ACP | cytosol | 2.3.1.179, 2.3.1.180, 2.3.1.41 | pje:CRM71_11830 or aok:A3BBH6_12050 or pfus:ADJ77_06470 or pje:CRM71_11885 or pje:CRM71_11840 | -
rxn31256_c: (3R)-3-Hydroxyoctanoyl-[acyl-carrier-protein]:NADP+ oxidoreductase | NADP + (R)-3-Hydroxyoctanoyl-[acyl-carrier protein] ⇌ NADPH + H+ + 3-oxooctanoyl-acp | cytosol | 1.1.1.100, 2.3.1.85, 2.3.1.86 | pdn:HMPREF9137_0173 or pje:CRM71_11890 | -
rxn37965_c: Acetoacetyl-[Acyl-Carrier Protein] Synthase | Acetyl-ACP + Malonyl-acyl-carrierprotein- ⇌ Acetoacetyl-ACP + CO2 + ACP | cytosol | 2.3.1.179, 2.3.1.180, 2.3.1.41 | pje:CRM71_11830 or aok:A3BBH6_12050 or pfus:ADJ77_06470 or pje:CRM71_11885 or pje:CRM71_11840 | -
rxn31254_c: (3R)-3-Hydroxybutanoyl-[acyl-carrier protein]:NADP+ oxidoreductase | NADP + (R)-3-Hydroxybutanoyl-[acyl-carrier protein] ⇌ NADPH + Acetoacetyl-ACP | cytosol | 1.1.1.100, 2.3.1.85, 2.3.1.86 | pdn:HMPREF9137_0173 or pje:CRM71_11890 | -
rxn38487_c: 3-oxo-dodecanoyl-[acyl-carrier protein] synthase | Decanoyl-ACP + Malonyl-acyl-carrierprotein- ⇌ 3-oxododecanoyl-acp + CO2 + ACP | cytosol | 2.3.1.179, 2.3.1.180, 2.3.1.41 | pje:CRM71_11830 or aok:A3BBH6_12050 or pfus:ADJ77_06470 or pje:CRM71_11885 or pje:CRM71_11840 | -
rxn38489_c: 3-Oxo-Dodecanoyl-[Acyl-Carrier Protein] Reductase | NADP + D-3-Hydroxydodecanoyl-[acp] ⇌ NADPH + 3-oxododecanoyl-acp | cytosol | 1.1.1.100, 2.3.1.85, 2.3.1.86 | pdn:HMPREF9137_0173 or pje:CRM71_11890 | -
rxn30096_c: 3-Oxoacyl-[Acyl-Carrier-Protein] Synthase Homolog | hexadecanoyl-acp + H+ + Malonyl-acyl-carrierprotein- ⇌ 3-Oxostearoyl-[acp] + CO2 + ACP | cytosol | 2.3.1.-, 2.3.1.179, 2.3.1.41 | pje:CRM71_11830 or aok:A3BBH6_12050 or pfus:ADJ77_06470 or pje:CRM71_11885 or pje:CRM71_11840 | -
rxn34727_c: Fatty-Acyl-Acp Hydrolase (N-C8:0) | H2O + Octanoyl-ACP ⇌ octanoate + H+ + ACP | cytosol | 3.1.2.-, 3.1.2.14 | pfus:ADJ77_03640 | -
rxn34719_c: Fatty-Acyl-Acp Hydrolase (N-C10:0) | H2O + Decanoyl-ACP ⇌ Decanoate + H+ + ACP | cytosol | 3.1.2.-, 3.1.2.14 | pfus:ADJ77_03640 | -
rxn37968_c: 3.1.2.21-RXN | H2O + Dodecanoyl-ACP ⇌ ddca + H+ + ACP | cytosol | 3.1.2.14, 3.1.2.21 | pfus:ADJ77_03640 | -
rxn30156_c: FabD | Malonyl-CoA + H+ + ACP ⇌ CoA + Malonyl-acyl-carrierprotein- | cytosol | 2.3.1.39, 2.3.1.85, 2.3.1.86 | pfus:ADJ77_09765 | -
rxn25746_c: Trans Oct-2-Enoyl-[Acp] Reductase | NAD + Octanoyl-ACP ⇌ NADH + H+ + (2E)-Octenoyl-[acp] | cytosol | 1.3.1.9, 2.3.1.86 | pfus:ADJ77_07175 | -
rxn31322_c: Fatty-Acid Synthase | D-3-Hydroxyhexanoyl-[acp] ⇌ (2E)-Hexenoyl-[acp] + H2O | cytosol | 2.3.1.85, 2.3.1.86, 4.2.1.58 | pje:CRM71_11810 or pmz:HMPREF0659_A5822 or marb:CJ263_06065 | -
rxn34717_c: Enoyl-[Acyl-Carrier-Protein] Reductase (Nadph) (N-C6:0) | NADPH + H+ + (2E)-Hexenoyl-[acp] ⇌ NADP + Hexanoyl-ACP | cytosol | 1.3.1.10, 1.3.1.39, 2.3.1.85 | pfus:ADJ77_07175 | -
rxn25745_c: Trans Hex-2-Enoyl-[Acp]-Reductase | NAD + Hexanoyl-ACP ⇌ NADH + H+ + (2E)-Hexenoyl-[acp] | cytosol | 1.3.1.9, 2.3.1.86 | pfus:ADJ77_07175 | -
rxn31324_c: Fatty-Acid Synthase | (R)-3-Hydroxydecanoyl-[acyl-carrier protein] ⇌ (2E)-Decenoyl-[acp] + H2O + H+ | cytosol | 2.3.1.85, 2.3.1.86, 4.2.1.58 | pje:CRM71_11810 or pmz:HMPREF0659_A5822 or marb:CJ263_06065 | -
rxn31272_c: 2enoyl-acp reductase (c10:0) | NAD + Decanoyl-ACP ⇌ NADH + 2 H+ + (2E)-Decenoyl-[acp] | cytosol | 1.3.1.9, 2.3.1.86 | pfus:ADJ77_07175 | -
rxn34709_c: Enoyl-[Acyl-Carrier-Protein] Reductase (Nadph) (N-C10:0) | NADPH + 2 H+ + (2E)-Decenoyl-[acp] ⇌ NADP + Decanoyl-ACP | cytosol | 1.3.1.10, 2.3.1.85 | pfus:ADJ77_07175 | -
rxn31321_c: Crotonoyl-[Acyl-Carrier-Protein] Hydratase | (R)-3-Hydroxybutanoyl-[acyl-carrier protein] ⇌ But-2-enoyl-[acyl-carrier protein] + H2O | cytosol | 4.2.1.58 | pje:CRM71_11810 or pmz:HMPREF0659_A5822 or marb:CJ263_06065 | -
rxn31253_c: 2enoyl-acp reductase (c4:0) | NAD + Butyryl-ACP ⇌ NADH + 2 H+ + But-2-enoyl-[acyl-carrier protein] | cytosol | 1.3.1.9, 2.3.1.86 | pfus:ADJ77_07175 | -
rxn34716_c: Enoyl-[Acyl-Carrier-Protein] Reductase (Nadph) (N-C4:0) | NADPH + 2 H+ + But-2-enoyl-[acyl-carrier protein] ⇌ NADP + Butyryl-ACP | cytosol | 1.3.1.10 | pfus:ADJ77_07175 | -
rxn31325_c: Fatty-Acid Synthase | D-3-Hydroxydodecanoyl-[acp] ⇌ (2E)-Dodecenoyl-[acp] + H2O | cytosol | 2.3.1.85, 2.3.1.86, 4.2.1.58 | pje:CRM71_11810 or pmz:HMPREF0659_A5822 or marb:CJ263_06065 | -
rxn25749_c: Trans Dodec-2-Enoyl-[Acp] Reductase | NAD + Dodecanoyl-ACP ⇌ NADH + 2 H+ + (2E)-Dodecenoyl-[acp] | cytosol | 1.3.1.9, 2.3.1.86 | pfus:ADJ77_07175 | -
rxn34710_c: Enoyl-[Acyl-Carrier-Protein] Reductase (Nadph) (N-C12:0) | NADPH + 2 H+ + (2E)-Dodecenoyl-[acp] ⇌ NADP + Dodecanoyl-ACP | cytosol | 1.3.1.10, 1.3.1.39, 2.3.1.85 | pfus:ADJ77_07175 | -
rxn31326_c: Fatty-Acid Synthase | HMA ⇌ (2E)-Tetradecenoyl-[acp] + H2O | cytosol | 2.3.1.85, 2.3.1.86, 4.2.1.59 | pje:CRM71_11810 or pmz:HMPREF0659_A5822 or marb:CJ263_06065 | -
rxn31275_c: C-acyltransferase(decarboxylating, oxoacyl- and enoyl-reducing) | NAD + Myristoyl-ACP ⇌ NADH + 2 H+ + (2E)-Tetradecenoyl-[acp] | cytosol | 1.3.1.9, 2.3.1.86 | pfus:ADJ77_07175 | -
rxn30116_c: C-acyltransferase(decarboxylating, oxoacyl- and enoyl-reducing and | NADP + Myristoyl-ACP ⇌ NADPH + 2 H+ + (2E)-Tetradecenoyl-[acp] | cytosol | 1.3.1.10, 2.3.1.85 | pfus:ADJ77_07175 | -
rxn31327_c: Fatty-Acid Synthase | R-3-hydroxypalmitoyl-acyl-carrierprotein- + 2 H+ ⇌ (2E)-Hexadecenoyl-[acp] + H2O | cytosol | 2.3.1.85, 2.3.1.86, 4.2.1.61 | pje:CRM71_11810 or pmz:HMPREF0659_A5822 or marb:CJ263_06065 | -
rxn31887_c: Hexadecanoyl-[Acyl-Carrier Protein:Malonyl-Coa | NADPH + H+ + (2E)-Hexadecenoyl-[acp] ⇌ NADP + hexadecanoyl-acp | cytosol | 1.3.1.10, 2.3.1.85 | pfus:ADJ77_07175 | -
rxn31277_c: 2enoyl-acp reductase (c16:0) | NAD + hexadecanoyl-acp ⇌ NADH + H+ + (2E)-Hexadecenoyl-[acp] | cytosol | 1.3.1.9, 2.3.1.86 | pfus:ADJ77_07175 | -
rxn37337_c: Acyl-Coenzyme A Ligase | CoA + Palmitate + ATP → Palmitoyl-CoA + PPi + AMP + H+ | cytosol | 6.2.1.3 | ipo:Ilyop_2170 or pfus:ADJ77_08650 or poc:NCTC13071_01094 or pdn:HMPREF9137_0351 or pdn:HMPREF9137_1307 | -